One subsystem of RBC-GEM (akey7/blood-storage-in-silico), a genome-scale metabolic model of an organism or community that the file does not name: 25 reactions and 24 genes.

1. CDP-choline pyrophosphatase
   CDP-choline + H2O -> Phosphocholine + CMP + 2 H+  (cytosol)
   Genes: ASM3B

2. CDP-ethanolamine pyrophosphatase
   CDP-ethanolamine + H2O -> CMP + ethanolamine-phosphate + 2 H+  (cytosol)

3. Alkylacylglycerol (DG O-) acetylhydrolase
   1-O-alkyl-2-acetyl-sn-glycerol + H2O -> Acetate + H+ + 1-Monoalkylglycerol (MG O-)  (cytosol)
   Genes: NCEH1

4. Alkylglycerol (MG O-) kinase
   ATP + 1-Monoalkylglycerol (MG O-) -> ADP + H+ + LPA O-  (cytosol)
   Genes: DGKA

5. Alkylacetylglycerol (DG O-) kinase
   ATP + 1-O-alkyl-2-acetyl-sn-glycerol -> ADP + H+ + 1-O-alkyl-2-acetyl-sn-glycero-3-phosphate  (cytosol)
   Genes: DGKA

6. Glyceraldehyde-3-phosphate phosphatase
   Glyceraldehyde 3-phosphate + H2O -> Glyceraldehyde + Orthophosphate  (cytosol)
   Genes: ARMT1

7. Glycerol:NADP+ oxidoreductase, EC 1.1.1.1, 1.1.1.2, 1.1.1.21, 1.1.1.72
   Glyceraldehyde + H+ + NADPH <-> Glycerol + NADP+  (cytosol)
   Genes: ALDR or AK1A1

8. D-glyceraldehyde dehydrogenase, EC 1.2.1.3
   Glyceraldehyde + H2O + NAD+ -> (R)-glycerate + 2 H+ + NADH  (cytosol)
   Genes: AL9A1 or AL3A2

9. Diacylglycerol phosphate (DG) kinase
   ATP + 1,2-diacylglycerol (DG) -> ADP + H+ + PA  (cytosol)
   Genes: DGKA

10. Phosphatidate (PA) phosphatase, EC 3.1.3.4
   H2O + PA -> 1,2-diacylglycerol (DG) + Orthophosphate  (cytosol)
   Genes: LPIN2

11. Diacylglycerol (DG) lipase
   1,2-diacylglycerol (DG) + H2O -> FA + H+ + 2-Monoacylglycerol (MG)  (cytosol)
   Genes: DGLA or DGLB

12. Monoacylglycerol (MG) lipase
   H2O + 2-Monoacylglycerol (MG) -> FA + Glycerol + H+  (cytosol)
   Genes: ABHGA or PLPL6

13. Diacylglycerol (DG) lipase, EC 2.7.1.107
   1,2-diacylglycerol (DG) + H2O -> FA + H+ + 1-Monoacylglycerol (MG)  (cytosol)
   Genes: DGLA or DGLB

14. Monoacylglycerol (MG) lipase
   H2O + 1-Monoacylglycerol (MG) -> FA + Glycerol + H+  (cytosol)
   Genes: ABHGA or PLPL6

15. Diacylglycerol (DG) acyltransferase
   CoA + 1,2-diacylglycerol (DG) -> CoA + TAG-VLDL pool  (cytosol)

16. Triacylglycerol (TG) lipase
   H2O + TAG-VLDL pool -> FA + 1,2-diacylglycerol (DG) + H+  (cytosol)
   Genes: DGLA or DGLB

17. Phosphatidate (PA) phospholipase A2
   H2O + PA -> FA + H+ + LPA  (cytosol)
   Genes: PA24B or ABHGA or PA24A

18. Lysophosphatidate (LPA) O-acyltransferase (CoA)
   CoA + LPA -> CoA + PA  (cytosol)
   Genes: PCAT1 or PLCD or PLCC or PLCA or MBOA2

19. Lysophosphatidate (LPA) lysophospholipase B
   H2O + LPA -> FA + Glycerol 3-phosphate + H+  (cytosol)
   Genes: LYPA2

20. Glycerol-3-phosphate acyltransferase (CoA), EC 2.3.1.15
   CoA + Glycerol 3-phosphate -> CoA + LPA  (cytosol)

21. Glycerol-3-phosphatase
   Glycerol 3-phosphate + H2O -> Glycerol + Orthophosphate  (cytosol)
   Genes: PGP

22. Alkaline phosphatase, EC 3.1.3.1
   Dihydroxyacetone phosphate + H2O -> glycerone + Orthophosphate  (cytosol)
   Genes: PPBT

23. Dihydroxyacetone kinase, EC 2.7.1.29
   ATP + glycerone -> ADP + Dihydroxyacetone phosphate + H+  (cytosol)
   Genes: TKFC

24. Alkylacylglycerol (DG O-) kinase
   ATP + 1-O-alkyl-2-acyl-sn-glycerol (DG O-) -> ADP + H+ + PA O-  (cytosol)
   Genes: DGKA

25. Alkylacylglycerol (PA O) phosphatase
   H2O + PA O- -> 1-O-alkyl-2-acyl-sn-glycerol (DG O-) + Orthophosphate  (cytosol)
   Genes: LPIN2

Genes: DGKA, PCAT1, PLCD, PLCC, PLCA, MBOA2, LPIN2, ALDR, AK1A1, PPBT, ASM3B, DGLA, DGLB, NCEH1, TKFC, PGP, ARMT1, AL9A1, AL3A2, LYPA2, ABHGA, PLPL6, PA24B, PA24A

Subsystem: Glycerolipid metabolism